Organism: Homo sapiens
Category: Metabolic

Summary:
A triglyceride (TG, triacylglycerol, TAG, or triacylglyceride) is an ester derived from glycerol and three fatty acids. Triglycerides are the main constituents of body fat in humans and other animals, as well as vegetable fat. They are also present in the blood to enable the bidirectional transference of adipose fat and blood glucose from the liver, and are a major component of human skin oils. (Wikipedia) De novo biosynthesis of triglycerides is also known as the phosphatidic acid pathway, and it is mainly associated with the liver and adipose tissue. All membrane-localized enzymes are coloured dark green in the image. First, dihydroxyacetone phosphate (or glycerone phosphate) from glycolysis is used by the cytosolic enzyme glycerol-3-phosphate dehydrogenase [NAD(+)] to synthesize sn-glycerol 3-phosphate. Second, the mitochondrial outer membrane enzyme glycerol-3-phosphate acyltransferase esterifies an acyl-group to the sn-1 position of sn-glycerol 3-phosphate to form 1-acyl-sn-glycerol 3-phosphate (lysophosphatidic acid or LPA). The next three steps are localized to the endoplasmic reticulum membrane. The enzyme 1-acyl-sn-glycerol-3-phosphate acyltransferase converts LPA into phosphatidic acid (1,2-diacyl-sn-glycerol 3-phosphate) by esterifying an acyl-group to the sn-2 position of the glycerol backbone. Next, magnesium-dependent phosphatidate phosphatase catalyzes the conversion of phosphatidic acid into diacylglycerol. Last, the enzyme diacylglycerol O-acyltransferase synthesizes triacylglycerol from diacylglycerol and a fatty acyl-CoA.

Reactions and transport:
1. NADH + Dihydroxyacetone phosphate + Hydrogen Ion => NAD + Glycerol 3-phosphate; enzyme: Glycerol-3-phosphate dehydrogenase [NAD(+)], cytoplasmic (GPD1)
2. Meadoyl-CoA + Glycerol 3-phosphate => Coenzyme A + LPA(20:3(5Z,8Z,11Z)/0:0); enzyme: Glycerol-3-phosphate acyltransferase 1, mitochondrial (GPAM)
3. LPA(20:3(5Z,8Z,11Z)/0:0) + cis-Vaccenoyl-CoA => Coenzyme A + PA(20:3(5Z,8Z,11Z)/18:1(11Z)); enzyme: 1-acyl-sn-glycerol-3-phosphate acyltransferase alpha (AGPAT1)
4. Water + PA(20:3(5Z,8Z,11Z)/18:1(11Z)) => DG(20:3(5Z,8Z,11Z)/18:1(11Z)/0:0) + Phosphate; enzyme: Phosphatidate phosphatase LPIN1 (LPIN1)
5. DG(20:3(5Z,8Z,11Z)/18:1(11Z)/0:0) + gamma-Linolenoyl-CoA => Coenzyme A + TG(20:3(5Z,8Z,11Z)/18:1(11Z)/18:3(6Z,9Z,12Z)); enzyme: Diacylglycerol O-acyltransferase 1 (DGAT1)

Linked pathways:
Glycolysis via Dihydroxyacetone phosphate

Proteins:
Glycerol-3-phosphate acyltransferase 1, mitochondrial (GPAM, Q9HCL2); Glycerol-3-phosphate dehydrogenase [NAD(+)], cytoplasmic (GPD1, P21695); 1-acyl-sn-glycerol-3-phosphate acyltransferase alpha (AGPAT1, Q99943); Diacylglycerol O-acyltransferase 1 (DGAT1, O75907); Phosphatidate phosphatase LPIN1 (LPIN1, Q14693)

Metabolites:
Coenzyme A; DG(20:3(5Z,8Z,11Z)/18:1(11Z)/0:0); Dihydroxyacetone phosphate; Glycerol 3-phosphate; Hydrogen Ion; LPA(20:3(5Z,8Z,11Z)/0:0); Meadoyl-CoA; NAD; NADH; PA(20:3(5Z,8Z,11Z)/18:1(11Z)); Phosphate; TG(20:3(5Z,8Z,11Z)/18:1(11Z)/18:3(6Z,9Z,12Z)); Water; cis-Vaccenoyl-CoA; gamma-Linolenoyl-CoA

References:
PMID 18238778, PMID 21873652, PMID 16214399, PMID 8944226, PMID 24549054, PMID 7772607, PMID 14702039, PMID 17974005

Pathway: De Novo Triacylglycerol Biosynthesis TG(20:3(5Z,8Z,11Z)/18:1(11Z)/18:3(6Z,9Z,12Z)) (SMP0023133, PW024008)